One subsystem of lane122s000601_bin.10.s (franciscozorrilla/soil_auxo), a genome-scale metabolic model of an organism or community that the file does not name: 17 reactions and 12 genes.
The model file names no subsystems; reactions are grouped by the subsystem or pathway that their identifiers have in BiGG, VMH, KEGG or MetaCyc, so a group may be only a fragment of its pathway.

- 3-Methylbutanoic acid [extracellular space] <-> 3-Methylbutanoic acid [periplasm]. 3-methylbutanoic acid transport via diffusion (extracellular to periplasm), encoded by NODE_20_length_31289_cov_2_643086_13 or NODE_8_length_46551_cov_2_922473_19.
- 4-Hydroxybenzaldehyde [extracellular space] <-> 4-Hydroxybenzaldehyde [periplasm]. 4-hydroxybenzaldehyde transport via diffusion (extracellular to periplasm), encoded by NODE_20_length_31289_cov_2_643086_13 or NODE_8_length_46551_cov_2_922473_19.
- Benzoate [extracellular space] <-> Benzoate [periplasm]. Benzoate transport via diffusion (extracellular to periplasm), encoded by NODE_20_length_31289_cov_2_643086_13 or NODE_8_length_46551_cov_2_922473_19.
- Cellulose (n=4 repeating units) [periplasm] -> Cellulose (n=4 repeating units) [extracellular space]. Cellulose export system, no gene assigned.
- Chloramphenicol [periplasm] + H+ [periplasm] -> Chloramphenicol [extracellular space] + H+ [cytosol]. Chloramphenicol transport via TolC system, encoded by NODE_136_length_10869_cov_2_630282_4 and NODE_136_length_10869_cov_2_630282_5 and NODE_240_length_5001_cov_2_167953_3.
- Doxorubicin [periplasm] + H+ [periplasm] -> Doxorubicin [extracellular space] + H+ [cytosol]. Doxorubicin transport via TolC system, encoded by NODE_136_length_10869_cov_2_630282_4 and NODE_136_length_10869_cov_2_630282_5 and NODE_240_length_5001_cov_2_167953_3.
- Fe(III)dicitrate [extracellular space] + H+ [periplasm] -> Fe(III)dicitrate [periplasm] + H+ [cytosol]. Ferric-dicitrate transport via ton system (extracellular), encoded by NODE_15_length_34831_cov_1_958882_29 or (NODE_15_length_34831_cov_1_958882_29 and NODE_192_length_7408_cov_2_146092_5).
- Fe-enterobactin [extracellular space] + H+ [periplasm] -> Fe-enterobactin [periplasm] + H+ [cytosol]. Fe-enterobactin transport via ton system (extracellular), encoded by NODE_15_length_34831_cov_1_958882_29 or (NODE_15_length_34831_cov_1_958882_29 and NODE_42_length_23634_cov_2_231481_17) or (NODE_15_length_34831_cov_1_958882_29 and NODE_64_length_18204_cov_2_173443_6 and NODE_83_length_16203_cov_2_572926_10).
- Fusidic acid [periplasm] + H+ [periplasm] -> Fusidic acid [extracellular space] + H+ [cytosol]. Fusidic acid transport via TolC system, encoded by NODE_136_length_10869_cov_2_630282_4 and NODE_136_length_10869_cov_2_630282_5 and NODE_240_length_5001_cov_2_167953_3.
- Glutarate [extracellular space] <-> Glutarate [periplasm]. Glutarate transport via diffusion  extracellular to periplasm, no gene assigned.
- Guanine [extracellular space] <-> Guanine [periplasm]. Guanine transport via diffusion (extracellular to periplasm), encoded by NODE_20_length_31289_cov_2_643086_13 or NODE_8_length_46551_cov_2_922473_19.
- Oxalate [extracellular space] <-> Oxalate [periplasm]. Oxalate:Formate antiporter (extracellular to periplasm), encoded by NODE_20_length_31289_cov_2_643086_13 or NODE_8_length_46551_cov_2_922473_19.
- Pentanoate [extracellular space] <-> Pentanoate [periplasm]. Pentanoate transport via diffusion (extracellular to periplasm), encoded by NODE_20_length_31289_cov_2_643086_13 or NODE_8_length_46551_cov_2_922473_19.
- H+ [periplasm] + Salmochelin-S4-Fe-III [extracellular space] -> H+ [cytosol] + Salmochelin-S4-Fe-III [periplasm]. Salmochelin S4 Fe III transport via ton system extracellular, encoded by (NODE_15_length_34831_cov_1_958882_29 and NODE_227_length_5550_cov_2_793532_4) or (NODE_15_length_34831_cov_1_958882_29 and NODE_42_length_23634_cov_2_231481_17) or (NODE_15_length_34831_cov_1_958882_29 and NODE_51_length_20550_cov_2_496898_4).
- H+ [periplasm] + Tetracycline [periplasm] -> H+ [cytosol] + Tetracycline [extracellular space]. Tetracycline transport via TolC system, encoded by NODE_136_length_10869_cov_2_630282_4 and NODE_136_length_10869_cov_2_630282_5 and NODE_240_length_5001_cov_2_167953_3.
- Novobiocin [extracellular space] <-> Novobiocin [periplasm]. Novobiocin transport via diffusion (extracellular to periplasm), spontaneous (no gene).
- H+ [periplasm] + Novobiocin [periplasm] -> H+ [cytosol] + Novobiocin [extracellular space]. Novobiocin transport via TolC system, encoded by NODE_136_length_10869_cov_2_630282_4 and NODE_136_length_10869_cov_2_630282_5 and NODE_240_length_5001_cov_2_167953_3.

Genes: NODE_20_length_31289_cov_2_643086_13, NODE_8_length_46551_cov_2_922473_19, NODE_136_length_10869_cov_2_630282_4, NODE_136_length_10869_cov_2_630282_5, NODE_240_length_5001_cov_2_167953_3, NODE_15_length_34831_cov_1_958882_29, NODE_192_length_7408_cov_2_146092_5, NODE_42_length_23634_cov_2_231481_17, NODE_64_length_18204_cov_2_173443_6, NODE_83_length_16203_cov_2_572926_10, NODE_227_length_5550_cov_2_793532_4, NODE_51_length_20550_cov_2_496898_4

Subsystem: Transport, Outer Membrane